Organism: Mus musculus
Category: Metabolic

Reactions
1. NADH + Dihydroxyacetone phosphate + Hydrogen Ion => NAD + Glycerol 3-phosphate; catalyst: Glycerol-3-phosphate dehydrogenase [NAD(+)], cytoplasmic (Gpd1)
2. Eicosanoyl-CoA + Glycerol 3-phosphate => Coenzyme A + LPA(20:0/0:0); catalyst: Glycerol-3-phosphate acyltransferase 1, mitochondrial (Gpam)
3. Transport: LPA(20:0/0:0) [Mitochondrial Outer Membrane] => LPA(20:0/0:0) [Endoplasmic Reticulum Membrane]
4. LPA(20:0/0:0) + Isotridecanoyl-CoA => Coenzyme A + PA(20:0/i-13:0); catalyst: 1-acyl-sn-glycerol-3-phosphate acyltransferase beta (Agpat2)
5. Water + PA(20:0/i-13:0) => DG(20:0/i-13:0/0:0) + Phosphate; catalyst: Phosphatidate phosphatase LPIN1 (Lpin1)
6. DG(20:0/i-13:0/0:0) + Isotetracosanoyl-CoA => Coenzyme A + TG(20:0/i-13:0/i-24:0); catalyst: Diacylglycerol O-acyltransferase 1 (Dgat1)

Linked pathways
Glycolysis via Dihydroxyacetone phosphate

Proteins
Diacylglycerol O-acyltransferase 1 (Dgat1, Q9Z2A7); Glycerol-3-phosphate acyltransferase 1, mitochondrial (Gpam, Q61586); Phosphatidate phosphatase LPIN1 (Lpin1, Q91ZP3); 1-acyl-sn-glycerol-3-phosphate acyltransferase beta (Agpat2, Q8K3K7); Glycerol-3-phosphate dehydrogenase [NAD(+)], cytoplasmic (Gpd1, P13707)

Metabolites
Coenzyme A; DG(20:0/i-13:0/0:0); Dihydroxyacetone phosphate; Eicosanoyl-CoA; Glycerol 3-phosphate; Hydrogen Ion; Isotetracosanoyl-CoA; Isotridecanoyl-CoA; LPA(20:0/0:0); NAD; NADH; PA(20:0/i-13:0); Phosphate; TG(20:0/i-13:0/i-24:0); Water

Description
A triglyceride (TG, triacylglycerol, TAG, or triacylglyceride) is an ester derived from glycerol and three fatty acids. Triglycerides are the main constituents of body fat in humans and other animals, as well as vegetable fat. They are also present in the blood to enable the bidirectional transference of adipose fat and blood glucose from the liver, and are a major component of human skin oils (Wikipedia). De novo biosynthesis of triglycerides is also known as the phosphatidic acid pathway, and it is mainly associated with the liver and adipose tissue. All membrane-localized enzymes are coloured dark green in the image. First, dihydroxyacetone phosphate (or glycerone phosphate) from glycolysis is used by the cytosolic enzyme glycerol-3-phosphate dehydrogenase [NAD(+)] to synthesize sn-glycerol 3-phosphate. Second, the mitochondrial outer membrane enzyme glycerol-3-phosphate acyltransferase esterifies an acyl-group to the sn-1 position of sn-glycerol 3-phosphate to form 1-acyl-sn-glycerol 3-phosphate (lysophosphatidic acid or LPA). The next three steps are localized to the endoplasmic reticulum membrane. The enzyme 1-acyl-sn-glycerol-3-phosphate acyltransferase converts LPA into phosphatidic acid (1,2-diacyl-sn-glycerol 3-phosphate) by esterifying an acyl-group to the sn-2 position of the glycerol backbone. Next, magnesium-dependent phosphatidate phosphatase catalyzes the conversion of phosphatidic acid into diacylglycerol. Last, the enzyme diacylglycerol O-acyltransferase synthesizes triacylglycerol from diacylglycerol and a fatty acyl-CoA.

Pathway: De Novo Triacylglycerol Biosynthesis TG(20:0/i-13:0/i-24:0) (SMP0102069, PW103109)